# Carbon metabolism - Streptomyces argyrophylli
KEGG pathway sarg01200
Organism: Streptomyces argyrophylli (Prokaryotes > Bacteria > Actinomycetota > Streptomyces)
Projected from a reference pathway through KEGG orthologs, so not all of it need apply to this organism.
Class: Pathway map

Carbon metabolism is the most basic aspect of life. This map presents an overall view of central carbon metabolism, where the number of carbons is shown for each compound denoted by a circle, excluding a cofactor (CoA, CoM, THF, or THMPT) that is replaced by an asterisk. The map contains carbon utilization pathways of glycolysis (map00010), pentose phosphate pathway (map00030), and citrate cycle (map00020), and six known carbon fixation pathways (map00710 and map00720) as well as some pathways of methane metabolism (map00680). The six carbon fixation pathways are: (1) reductive pentose phosphate cycle (Calvin cycle) in plants and cyanobacteria that perform oxygenic photosynthesis, (2) reductive citrate cycle in photosynthetic green sulfur bacteria and some chemolithoautotrophs, (3) 3-hydroxypropionate bi-cycle in photosynthetic green nonsulfur bacteria, two variants of 4-hydroxybutyrate pathways in Crenarchaeota called (4) hydroxypropionate-hydroxybutyrate cycle and (5) dicarboxylate-hydroxybutyrate cycle, and (6) reductive acetyl-CoA pathway in methanogenic bacteria.

## Pentose phosphate pathway (Pentose phosphate cycle) (module M00004, complete in this genome)
1) beta-D-Glucose 6-phosphate => D-Glucono-1,5-lactone 6-phosphate. beta-D-Glucose 6-phosphate + NADP+ <=> D-Glucono-1,5-lactone 6-phosphate + NADPH + H+ (R02736, EC 1.1.1.363, 1.1.1.49). Catalysed by glucose-6-phosphate 1-dehydrogenase: HKX69_04895, HKX69_26405. Alternatively: beta-D-Glucose 6-phosphate + NAD+ <=> D-Glucono-1,5-lactone 6-phosphate + NADH + H+ (R10907, EC 1.1.1.363). Catalysed by glucose-6-phosphate 1-dehydrogenase: HKX69_04895, HKX69_26405.
2) D-Glucono-1,5-lactone 6-phosphate => 6-Phospho-D-gluconate. D-Glucono-1,5-lactone 6-phosphate + H2O <=> 6-Phospho-D-gluconate (R02035, EC 3.1.1.31). Catalysed by 6-phosphogluconolactonase: pgl (HKX69_26395); 6-phosphogluconolactonase: HKX69_02980.
3) 6-Phospho-D-gluconate => D-Ribulose 5-phosphate. 6-Phospho-D-gluconate + NADP+ <=> D-Ribulose 5-phosphate + CO2 + NADPH + H+ (R01528, EC 1.1.1.44). Catalysed by 6-phosphogluconate dehydrogenase: gndA (HKX69_03735), gnd (HKX69_04910), gnd (HKX69_17375). Alternatively: 6-Phospho-D-gluconate + NAD+ <=> D-Ribulose 5-phosphate + CO2 + NADH + H+ (R10221, EC 1.1.1.343). Catalysed by 6-phosphogluconate dehydrogenase: gndA, gnd.
4) D-Ribulose 5-phosphate <=> D-Xylulose 5-phosphate (R01529, EC 5.1.3.1). Catalysed by ribulose-phosphate 3-epimerase: rpe (HKX69_28905).
5) From the product of step 3: D-Ribulose 5-phosphate <=> D-Ribose 5-phosphate. D-Ribose 5-phosphate <=> D-Ribulose 5-phosphate (R01056, EC 5.3.1.6). Catalysed by ribose 5-phosphate isomerase B: HKX69_22895, HKX69_31780.
6) D-Ribose 5-phosphate + D-Xylulose 5-phosphate <=> Sedoheptulose 7-phosphate + D-Glyceraldehyde 3-phosphate. Sedoheptulose 7-phosphate + D-Glyceraldehyde 3-phosphate <=> D-Ribose 5-phosphate + D-Xylulose 5-phosphate (R01641, EC 2.2.1.1). Catalysed by transketolase: HKX69_04370, HKX69_04885, HKX69_05450, HKX69_26415.
7) Sedoheptulose 7-phosphate + D-Glyceraldehyde 3-phosphate <=> D-Erythrose 4-phosphate + D-Fructose 6-phosphate (R08575, EC 2.2.1.2). Catalysed by transaldolase: tal (HKX69_04890), tal (HKX69_26410).
8) D-Erythrose 4-phosphate + D-Xylulose 5-phosphate <=> D-Fructose 6-phosphate + D-Glyceraldehyde 3-phosphate. D-Fructose 6-phosphate + D-Glyceraldehyde 3-phosphate <=> D-Erythrose 4-phosphate + D-Xylulose 5-phosphate (R01067, EC 2.2.1.1). Catalysed by transketolase: HKX69_04370, HKX69_04885, HKX69_05450, HKX69_26415.
9) D-Fructose 6-phosphate <=> alpha-D-Glucose 6-phosphate. alpha-D-Glucose 6-phosphate <=> D-Fructose 6-phosphate (R13199, EC 5.3.1.9). Catalysed by glucose-6-phosphate isomerase: pgi (HKX69_04905), pgi (HKX69_26340).
10) alpha-D-Glucose 6-phosphate <=> beta-D-Glucose 6-phosphate (R02739, EC 5.3.1.9). Catalysed by glucose-6-phosphate isomerase: pgi.

## Glycolysis (Embden-Meyerhof pathway), glucose => pyruvate (module M00001, complete in this genome)
1) alpha-D-Glucose => alpha-D-Glucose 6-phosphate. ATP + alpha-D-Glucose <=> ADP + alpha-D-Glucose 6-phosphate (R01786, EC 2.7.1.2). Catalysed by glucokinase: HKX69_06595, HKX69_19045, HKX69_25300, HKX69_30850. Alternatively: Polyphosphate + alpha-D-Glucose <=> Polyphosphate + alpha-D-Glucose 6-phosphate (R02189, EC 2.7.1.63). Catalysed by polyphosphate glucokinase: HKX69_12285.
2) alpha-D-Glucose 6-phosphate <=> D-Fructose 6-phosphate. Reaction R13199 (pgi), as in step 9 of module M00004.
3) D-Fructose 6-phosphate => D-Fructose 1,6-bisphosphate. ATP + D-Fructose 6-phosphate <=> ADP + D-Fructose 1,6-bisphosphate (R00756, EC 2.7.1.11). Catalysed by ATP-dependent phosphofructokinase / diphosphate-dependent phosphofructokinase: HKX69_10655, HKX69_25335, HKX69_30255.
4) D-Fructose 1,6-bisphosphate <=> Glycerone phosphate + D-Glyceraldehyde 3-phosphate (R01068, EC 4.1.2.13). Catalysed by fructose-bisphosphate aldolase, class II: fbaA (HKX69_16210), HKX69_34690.
5) Glycerone phosphate <=> D-Glyceraldehyde 3-phosphate. D-Glyceraldehyde 3-phosphate <=> Glycerone phosphate (R01015, EC 5.3.1.1). Catalysed by triosephosphate isomerase (TIM): HKX69_26320.
6) D-Glyceraldehyde 3-phosphate <=> 3-Phospho-D-glyceroyl phosphate. D-Glyceraldehyde 3-phosphate + Orthophosphate + NAD+ <=> 3-Phospho-D-glyceroyl phosphate + NADH + H+ (R01061, EC 1.2.1.12). Catalysed by glyceraldehyde 3-phosphate dehydrogenase (phosphorylating): gap (HKX69_26310), HKX69_32690, gap (HKX69_33970).
7) 3-Phospho-D-glyceroyl phosphate <=> 3-Phospho-D-glycerate. ATP + 3-Phospho-D-glycerate <=> ADP + 3-Phospho-D-glyceroyl phosphate (R01512, EC 2.7.2.3). Catalysed by phosphoglycerate kinase: HKX69_26315.
8) 3-Phospho-D-glycerate <=> 2-Phospho-D-glycerate. 2-Phospho-D-glycerate <=> 3-Phospho-D-glycerate (R01518, EC 5.4.2.11). Catalysed by 2,3-bisphosphoglycerate-dependent phosphoglycerate mutase: HKX69_18840.
9) 2-Phospho-D-glycerate <=> Phosphoenolpyruvate. 2-Phospho-D-glycerate <=> Phosphoenolpyruvate + H2O (R00658, EC 4.2.1.11). Catalysed by enolase 1/2/3: eno (HKX69_20300).
10) Phosphoenolpyruvate => Pyruvate. ATP + Pyruvate <=> ADP + Phosphoenolpyruvate (R00200, EC 2.7.1.40). Catalysed by pyruvate kinase: pyk (HKX69_10670), pyk (HKX69_25900).

## Citrate cycle (TCA cycle, Krebs cycle) (module M00009, complete in this genome)
1) Acetyl-CoA + Oxaloacetate <=> Citrate. Citrate + CoA <=> Acetyl-CoA + H2O + Oxaloacetate (R00351, EC 2.3.3.1). Catalysed by citrate synthase: HKX69_08490, HKX69_08495, HKX69_19425, HKX69_22085.
2) Citrate => Isocitrate. Citrate <=> cis-Aconitate + H2O (R01325, EC 4.2.1.3). Catalysed by aconitate hydratase A / 2-methylisocitrate dehydratase: acnA (HKX69_07725). Then: Isocitrate <=> cis-Aconitate + H2O (R01900, EC 4.2.1.3). Catalysed by aconitate hydratase A / 2-methylisocitrate dehydratase: acnA. Alternatively: Citrate <=> Isocitrate (R01324, EC 4.2.1.3). Catalysed by aconitate hydratase A / 2-methylisocitrate dehydratase: acnA.
3) Isocitrate => 2-Oxoglutarate. Isocitrate + NADP+ <=> Oxalosuccinate + NADPH + H+ (R01899, EC 1.1.1.42). Catalysed by isocitrate dehydrogenase: HKX69_03935. Then: Oxalosuccinate <=> 2-Oxoglutarate + CO2 (R00268, EC 1.1.1.42). Catalysed by isocitrate dehydrogenase: HKX69_03935. Alternatively: Isocitrate + NADP+ <=> 2-Oxoglutarate + CO2 + NADPH + H+ (R00267, EC 1.1.1.42). Catalysed by isocitrate dehydrogenase: HKX69_03935.
4) 2-Oxoglutarate + Enzyme N6-(lipoyl)lysine => [Dihydrolipoyllysine-residue succinyltransferase] S-succinyldihydrolipoyllysine. 2-Oxoglutarate + Thiamin diphosphate <=> 3-Carboxy-1-hydroxypropyl-ThPP + CO2 (R00621, EC 1.2.4.2). Catalysed by multifunctional 2-oxoglutarate metabolism enzyme: HKX69_11265. Then: 3-Carboxy-1-hydroxypropyl-ThPP + Enzyme N6-(lipoyl)lysine <=> [Dihydrolipoyllysine-residue succinyltransferase] S-succinyldihydrolipoyllysine + Thiamin diphosphate (R03316, EC 1.2.4.2). Catalysed by multifunctional 2-oxoglutarate metabolism enzyme: HKX69_11265. Alternatively: 2-Oxoglutarate + Enzyme N6-(lipoyl)lysine <=> [Dihydrolipoyllysine-residue succinyltransferase] S-succinyldihydrolipoyllysine + CO2 (R01700, EC 1.2.4.2). Catalysed by multifunctional 2-oxoglutarate metabolism enzyme: HKX69_11265.
5) [Dihydrolipoyllysine-residue succinyltransferase] S-succinyldihydrolipoyllysine => Succinyl-CoA + Enzyme N6-(dihydrolipoyl)lysine. Succinyl-CoA + Enzyme N6-(dihydrolipoyl)lysine <=> CoA + [Dihydrolipoyllysine-residue succinyltransferase] S-succinyldihydrolipoyllysine (R02570, EC 2.3.1.61). Catalysed by multifunctional 2-oxoglutarate metabolism enzyme: HKX69_11265.
6) Enzyme N6-(dihydrolipoyl)lysine => Enzyme N6-(lipoyl)lysine. Enzyme N6-(dihydrolipoyl)lysine + NAD+ <=> Enzyme N6-(lipoyl)lysine + NADH + H+ (R07618, EC 1.8.1.4). Catalysed by dihydrolipoyl dehydrogenase: lpdA (HKX69_07305), lpdA (HKX69_25045).
- Alternative to steps 4-5: 2-Oxoglutarate <=> Succinyl-CoA. 2 Reduced ferredoxin + Succinyl-CoA + CO2 + 2 H+ <=> 2 Oxidized ferredoxin + 2-Oxoglutarate + CoA (R01197, EC 1.2.7.11, 1.2.7.3). Catalysed by 2-oxoglutarate/2-oxoacid ferredoxin oxidoreductase subunit alpha: HKX69_14355; 2-oxoglutarate/2-oxoacid ferredoxin oxidoreductase subunit beta: HKX69_14360.
7) Succinyl-CoA <=> Succinate. ATP + Succinate + CoA <=> ADP + Orthophosphate + Succinyl-CoA (R00405, EC 6.2.1.5). Catalysed by succinyl-CoA synthetase alpha subunit: sucD (HKX69_05105), sucD (HKX69_13515); succinyl-CoA synthetase beta subunit: sucC (HKX69_05110), sucC (HKX69_13520).
8) Succinate <=> Fumarate. Quinone + Succinate <=> Hydroquinone + Fumarate (R02164, EC 1.3.5.1). Catalysed by succinate dehydrogenase flavoprotein subunit: HKX69_03510, HKX69_12195, HKX69_13165; succinate dehydrogenase iron-sulfur subunit: HKX69_03505, HKX69_12200, HKX69_13170; succinate dehydrogenase cytochrome b subunit: HKX69_03515, sdhC (HKX69_13155); succinate dehydrogenase membrane anchor subunit: HKX69_13160.
9) Fumarate <=> (S)-Malate. (S)-Malate <=> Fumarate + H2O (R01082, EC 4.2.1.2). Catalysed by fumarate hydratase, class I: HKX69_12335; fumarate hydratase, class II: HKX69_12350.
10) (S)-Malate <=> Oxaloacetate. (S)-Malate + NAD+ <=> Oxaloacetate + NADH + H+ (R00342, EC 1.1.1.37). Catalysed by malate dehydrogenase: HKX69_13315.

## Glycine cleavage system (module M00621, complete in this genome)
1) Glycine + Lipoylprotein <=> [Protein]-S8-aminomethyldihydrolipoyllysine + CO2 (R03425, EC 1.4.4.2). Catalysed by glycine cleavage system P protein (glycine dehydrogenase): gcvP (HKX69_29365).
2) [Protein]-S8-aminomethyldihydrolipoyllysine + Tetrahydrofolate <=> Dihydrolipoylprotein + 5,10-Methylenetetrahydrofolate + Ammonia (R04125, EC 2.1.2.10). Catalysed by glycine cleavage system T protein (aminomethyltransferase): gcvT (HKX69_10350).
3) Dihydrolipoylprotein => Lipoylprotein. Dihydrolipoylprotein + NAD+ <=> Lipoylprotein + NADH + H+ (R03815, EC 1.8.1.4). Catalysed by dihydrolipoyl dehydrogenase: lpdA.
4) From the substrate of step 2: Glycine + Tetrahydrofolate => Ammonia + 5,10-Methylenetetrahydrofolate. Glycine + Tetrahydrofolate + NAD+ <=> 5,10-Methylenetetrahydrofolate + Ammonia + CO2 + NADH + H+ (R01221, EC 1.4.1.27). Catalysed by glycine cleavage system P protein (glycine dehydrogenase): gcvP; dihydrolipoyl dehydrogenase: lpdA; glycine cleavage system T protein (aminomethyltransferase): gcvT; glycine cleavage system H protein: gcvH (HKX69_10355).

## Serine biosynthesis, glycerate-3P => serine (module M00020, complete in this genome)
1) 3-Phospho-D-glycerate => 3-Phosphonooxypyruvate. 3-Phospho-D-glycerate + NAD+ <=> 3-Phosphonooxypyruvate + NADH + H+ (R01513, EC 1.1.1.95). Catalysed by D-3-phosphoglycerate dehydrogenase / 2-oxoglutarate reductase: HKX69_10105.
2) 3-Phosphonooxypyruvate => O-Phospho-L-serine. O-Phospho-L-serine + 2-Oxoglutarate <=> 3-Phosphonooxypyruvate + L-Glutamate (R04173, EC 2.6.1.52). Catalysed by phosphoserine aminotransferase: serC (HKX69_19345).
3) O-Phospho-L-serine => L-Serine. O-Phospho-L-serine + H2O <=> L-Serine + Orthophosphate (R00582, EC 3.1.3.3). Catalysed by phosphoserine phosphatase: serB (HKX69_27070).

## Propanoyl-CoA metabolism, propanoyl-CoA => succinyl-CoA (module M00741, complete in this genome)
1) Propanoyl-CoA => (S)-Methylmalonyl-CoA. ATP + Propanoyl-CoA + HCO3- <=> ADP + Orthophosphate + (S)-Methylmalonyl-CoA (R01859, EC 6.4.1.3). Catalysed by acetyl-CoA/propionyl-CoA/long-chain acyl-CoA carboxylase, biotin carboxylase, biotin carboxyl carrier protein: HKX69_12860; propionyl-CoA/long-chain acyl-CoA carboxylase carboxyl transferase subunit: HKX69_12840; acyl-CoA carboxylase epsilon subunit: HKX69_12845.
2) (S)-Methylmalonyl-CoA => (R)-Methylmalonyl-CoA. (R)-Methylmalonyl-CoA <=> (S)-Methylmalonyl-CoA (R02765, EC 5.1.99.1). Catalysed by methylmalonyl-CoA/ethylmalonyl-CoA epimerase: HKX69_08155, mce (HKX69_10775).
3) (R)-Methylmalonyl-CoA <=> Succinyl-CoA (R00833, EC 5.4.99.2). Catalysed by methylmalonyl-CoA mutase: HKX69_07990, scpA (HKX69_07995); methylmalonyl-CoA mutase, N-terminal domain: HKX69_13100, HKX69_17105.

## Phosphate acetyltransferase-acetate kinase pathway, acetyl-CoA => acetate (module M00579, complete in this genome)
1) Acetyl-CoA <=> Acetyl phosphate. Acetyl-CoA + Orthophosphate <=> CoA + Acetyl phosphate (R00230, EC 2.3.1.8). Catalysed by phosphate acetyltransferase: pta (HKX69_10660).
2) Acetyl phosphate <=> Acetate. ATP + Acetate <=> ADP + Acetyl phosphate (R00315, EC 2.7.2.1). Catalysed by acetate kinase: HKX69_10665.

## Reductive pentose phosphate cycle (Calvin cycle) (module M00165, partly present)
1) CO2 + D-Ribulose 1,5-bisphosphate => 3-Phospho-D-glycerate. Reaction R00024. No gene is listed for this step.
2) 3-Phospho-D-glycerate <=> 3-Phospho-D-glyceroyl phosphate. Reaction R01512 (HKX69_26315), as in step 7 of module M00001.
3) 3-Phospho-D-glyceroyl phosphate <=> D-Glyceraldehyde 3-phosphate. Reaction R01061 (gap, HKX69_32690), as in step 6 of module M00001.
4) D-Glyceraldehyde 3-phosphate <=> Glycerone phosphate. Reaction R01015 (HKX69_26320), as in step 5 of module M00001.
5) D-Glyceraldehyde 3-phosphate + Glycerone phosphate <=> D-Fructose 1,6-bisphosphate. Reaction R01068 (fbaA, HKX69_34690), as in step 4 of module M00001.
6) D-Fructose 1,6-bisphosphate => D-Fructose 6-phosphate. D-Fructose 1,6-bisphosphate + H2O <=> D-Fructose 6-phosphate + Orthophosphate (R00762, EC 3.1.3.11). Catalysed by fructose-1,6-bisphosphatase II: glpX (HKX69_12320).
7) D-Fructose 6-phosphate + D-Glyceraldehyde 3-phosphate <=> D-Erythrose 4-phosphate + D-Xylulose 5-phosphate. Reaction R01067 (HKX69_04370, HKX69_04885, HKX69_05450, HKX69_26415), as in step 8 of module M00004.
8) D-Erythrose 4-phosphate + Glycerone phosphate => Sedoheptulose 1,7-bisphosphate. Sedoheptulose 1,7-bisphosphate <=> Glycerone phosphate + D-Erythrose 4-phosphate (R01829, EC 4.1.2.13). Catalysed by fructose-bisphosphate aldolase, class II: fbaA, HKX69_34690.
9) From the product of step 7: D-Erythrose 4-phosphate + D-Fructose 6-phosphate <=> Sedoheptulose 7-phosphate + D-Glyceraldehyde 3-phosphate. Reaction R08575 (tal), as in step 7 of module M00004.
10) From the product of step 8: Sedoheptulose 1,7-bisphosphate => Sedoheptulose 7-phosphate. Reaction R01845. No gene is listed for this step.
11) Sedoheptulose 7-phosphate + D-Glyceraldehyde 3-phosphate <=> D-Ribose 5-phosphate + D-Xylulose 5-phosphate. Reaction R01641 (HKX69_04370, HKX69_04885, HKX69_05450, HKX69_26415), as in step 6 of module M00004.
12) D-Ribose 5-phosphate <=> D-Ribulose 5-phosphate. Reaction R01056 (HKX69_22895, HKX69_31780), as in step 5 of module M00004.
13) From the product of step 11: D-Xylulose 5-phosphate <=> D-Ribulose 5-phosphate. Reaction R01529 (rpe), as in step 4 of module M00004.
14) D-Ribulose 5-phosphate => D-Ribulose 1,5-bisphosphate. Reaction R01523. No gene is listed for this step.

## Reductive citrate cycle (Arnon-Buchanan cycle) (module M00173, partly present)
1) Acetyl-CoA <=> Pyruvate. 2 Reduced ferredoxin + Acetyl-CoA + CO2 + 2 H+ <=> 2 Oxidized ferredoxin + Pyruvate + CoA (R01196, EC 1.2.7.11). Catalysed by 2-oxoglutarate/2-oxoacid ferredoxin oxidoreductase subunit alpha: HKX69_14355; 2-oxoglutarate/2-oxoacid ferredoxin oxidoreductase subunit beta: HKX69_14360.
2) Pyruvate => Phosphoenolpyruvate. ATP + Pyruvate + Orthophosphate <=> AMP + Phosphoenolpyruvate + Diphosphate (R00206, EC 2.7.9.1). Catalysed by pyruvate, orthophosphate dikinase: HKX69_00310, HKX69_23600, HKX69_33530.
3) Phosphoenolpyruvate => Oxaloacetate. Orthophosphate + Oxaloacetate <=> H2O + Phosphoenolpyruvate + CO2 (R00345, EC 4.1.1.31). Catalysed by phosphoenolpyruvate carboxylase: ppc (HKX69_20125).
- Alternative to steps 2-3: Pyruvate => Oxaloacetate. ATP + Pyruvate + HCO3- <=> ADP + Orthophosphate + Oxaloacetate (R00344, EC 6.4.1.1). Catalysed by pyruvate carboxylase: HKX69_02110.
4) Oxaloacetate <=> (S)-Malate. Reaction R00342 (HKX69_13315), as in step 10 of module M00009.
5) (S)-Malate <=> Fumarate. Reaction R01082 (HKX69_12335, HKX69_12350), as in step 9 of module M00009.
6) Fumarate <=> Succinate. Reaction R02164 (HKX69_03510, HKX69_12195, HKX69_13165, HKX69_03505, HKX69_12200, HKX69_13170, HKX69_03515, sdhC, HKX69_13160), as in step 8 of module M00009.
7) Succinate <=> Succinyl-CoA. Reaction R00405 (sucD, sucC), as in step 7 of module M00009.
8) Succinyl-CoA <=> 2-Oxoglutarate. Reaction R01197 (HKX69_14355, HKX69_14360), as in the alternative to steps 4-5 of module M00009.
9) 2-Oxoglutarate <=> Isocitrate. Reaction R00267 (HKX69_03935), as in step 3 of module M00009.
10) Isocitrate => cis-Aconitate. Reaction R01900 (acnA), as in step 2 of module M00009.
11) cis-Aconitate => Citrate. Reaction R01325 (acnA), as in step 2 of module M00009.
12) Citrate => (3S)-Citryl-CoA. Reaction R01322. No gene is listed for this step.
13) (3S)-Citryl-CoA => Oxaloacetate + Acetyl-CoA. Reaction R00354. No gene is listed for this step.

## Semi-phosphorylative Entner-Doudoroff pathway, gluconate => glycerate-3P (module M00308, partly present)
1) D-Gluconic acid => 2-Dehydro-3-deoxy-D-gluconate. Reaction R01538. No gene is listed for this step.
2) 2-Dehydro-3-deoxy-D-gluconate => 2-Dehydro-3-deoxy-6-phospho-D-gluconate. ATP + 2-Dehydro-3-deoxy-D-gluconate <=> ADP + 2-Dehydro-3-deoxy-6-phospho-D-gluconate (R01541, EC 2.7.1.45). Catalysed by 2-dehydro-3-deoxygluconokinase: HKX69_01275, HKX69_12575.
3) 2-Dehydro-3-deoxy-6-phospho-D-gluconate <=> D-Glyceraldehyde 3-phosphate + Pyruvate (R05605, EC 4.1.2.14). Catalysed by 2-dehydro-3-deoxyphosphogluconate aldolase / (4S)-4-hydroxy-2-oxoglutarate aldolase: HKX69_01285, eda (HKX69_24455).
4) D-Glyceraldehyde 3-phosphate <=> 3-Phospho-D-glyceroyl phosphate. Reaction R01061 (gap, HKX69_32690), as in step 6 of module M00001.
5) 3-Phospho-D-glyceroyl phosphate <=> 3-Phospho-D-glycerate. Reaction R01512 (HKX69_26315), as in step 7 of module M00001.

## Further reactions
- Acetyl-CoA => Malonyl-CoA. ATP + Acetyl-CoA + HCO3- <=> ADP + Orthophosphate + Malonyl-CoA (R00742, EC 6.4.1.2). Catalysed by acetyl-CoA/propionyl-CoA/long-chain acyl-CoA carboxylase, biotin carboxylase, biotin carboxyl carrier protein: HKX69_12860.
- 3-Hydroxypropionyl-CoA => Propenoyl-CoA. 3-Hydroxypropionyl-CoA <=> Propenoyl-CoA + H2O (R03045, EC 4.2.1.17). Catalysed by 3-hydroxyacyl-CoA dehydrogenase / enoyl-CoA hydratase / 3-hydroxybutyryl-CoA epimerase: HKX69_04650.
- Crotonoyl-CoA <=> (S)-3-Hydroxybutanoyl-CoA. (S)-3-Hydroxybutanoyl-CoA <=> Crotonoyl-CoA + H2O (R03026, EC 4.2.1.17). Catalysed by 3-hydroxyacyl-CoA dehydrogenase / enoyl-CoA hydratase / 3-hydroxybutyryl-CoA epimerase: HKX69_04650.
- (S)-3-Hydroxybutanoyl-CoA <=> Acetoacetyl-CoA. (S)-3-Hydroxybutanoyl-CoA + NAD+ <=> Acetoacetyl-CoA + NADH + H+ (R01975, EC 1.1.1.35). Catalysed by 3-hydroxyacyl-CoA dehydrogenase / enoyl-CoA hydratase / 3-hydroxybutyryl-CoA epimerase: HKX69_04650.
- Acetoacetyl-CoA <=> Acetyl-CoA. 2 Acetyl-CoA <=> CoA + Acetoacetyl-CoA (R00238, EC 2.3.1.9). Catalysed by acetyl-CoA C-acetyltransferase: HKX69_04655, HKX69_10770, HKX69_20445.
- (2S)-Ethylmalonyl-CoA <=> (2R)-Ethylmalonyl-CoA (R09979, EC 5.1.99.1). Catalysed by methylmalonyl-CoA/ethylmalonyl-CoA epimerase: HKX69_08155, mce.
- (2R)-Ethylmalonyl-CoA <=> (2S)-Methylsuccinyl-CoA (R09292, EC 5.4.99.63). Catalysed by ethylmalonyl-CoA mutase: HKX69_05555.
- Hydrogen peroxide => Oxygen. 2 Hydrogen peroxide <=> Oxygen + 2 H2O (R00009, EC 1.11.1.6). Catalysed by catalase: HKX69_02050, HKX69_03305, HKX69_06830, HKX69_11620.
- Glycine => L-Serine. 5,10-Methylenetetrahydrofolate + Glycine + H2O <=> Tetrahydrofolate + L-Serine (R00945, EC 2.1.2.1). Catalysed by glycine hydroxymethyltransferase: HKX69_10360, HKX69_10940, HKX69_13235.
- (S)-Malate <=> Pyruvate. (S)-Malate + NAD+ <=> Pyruvate + CO2 + NADH + H+ (R00214, EC 1.1.1.38). Catalysed by malate dehydrogenase (oxaloacetate-decarboxylating): HKX69_11335, HKX69_21115.
- Acetate => Acetyl-CoA. ATP + Acetate + CoA <=> AMP + Diphosphate + Acetyl-CoA (R00235, EC 6.2.1.1). Catalysed by acetyl-CoA synthetase: HKX69_06860, acs (HKX69_15640), acsA (HKX69_33735).
- 10-Formyltetrahydrofolate => 5,10-Methenyltetrahydrofolate. 5,10-Methenyltetrahydrofolate + H2O <=> 10-Formyltetrahydrofolate + H+ (R01655, EC 3.5.4.9). Catalysed by methylenetetrahydrofolate dehydrogenase (NADP+) / methenyltetrahydrofolate cyclohydrolase: HKX69_02490, HKX69_13340.
- 5,10-Methenyltetrahydrofolate => 5,10-Methylenetetrahydrofolate. 5,10-Methylenetetrahydrofolate + NADP+ <=> 5,10-Methenyltetrahydrofolate + NADPH (R01220, EC 1.5.1.5). Catalysed by methylenetetrahydrofolate dehydrogenase (NADP+) / methenyltetrahydrofolate cyclohydrolase: HKX69_02490, HKX69_13340.
- 5,10-Methylenetetrahydrofolate => 5-Methyltetrahydrofolate. 5-Methyltetrahydrofolate + NAD+ <=> 5,10-Methylenetetrahydrofolate + NADH + H+ (R07168, EC 1.5.1.54). Catalysed by methylenetetrahydrofolate reductase (NADH): HKX69_05615, metF (HKX69_25420).
- 3-Oxopropanoate => Acetyl-CoA. 3-Oxopropanoate + CoA + NAD+ <=> Acetyl-CoA + CO2 + NADH + H+ (R00705, EC 1.2.1.18, 1.2.1.27). Catalysed by malonate-semialdehyde dehydrogenase (acetylating) / methylmalonate-semialdehyde dehydrogenase: mmsA (HKX69_22185).
- 3-Oxopropanoate => Acetyl-CoA. 3-Oxopropanoate + CoA + NADP+ <=> Acetyl-CoA + CO2 + NADPH + H+ (R00706, EC 1.2.1.18). Catalysed by malonate-semialdehyde dehydrogenase (acetylating) / methylmalonate-semialdehyde dehydrogenase: mmsA.
- D-Ribose 5-phosphate <=> 5-Phospho-alpha-D-ribose 1-diphosphate. ATP + D-Ribose 5-phosphate <=> AMP + 5-Phospho-alpha-D-ribose 1-diphosphate (R01049, EC 2.7.6.1). Catalysed by ribose-phosphate pyrophosphokinase: HKX69_20145.
- 2-Oxoglutarate <=> L-Glutamate. L-Glutamate + NADP+ + H2O <=> 2-Oxoglutarate + Ammonia + NADPH + H+ (R00248, EC 1.4.1.3). Catalysed by glutamate dehydrogenase (NAD(P)+): HKX69_04450.
- L-Glutamate => L-threo-3-Methylaspartate. L-threo-3-Methylaspartate <=> L-Glutamate (R00262, EC 5.4.99.1). Catalysed by methylaspartate mutase sigma subunit: HKX69_00635, HKX69_33290; methylaspartate mutase epsilon subunit: HKX69_00640, HKX69_33295.
- (Z)-But-2-ene-1,2,3-tricarboxylate <=> (2S,3R)-3-Hydroxybutane-1,2,3-tricarboxylate. (2S,3R)-3-Hydroxybutane-1,2,3-tricarboxylate <=> (Z)-But-2-ene-1,2,3-tricarboxylate + H2O (R04425, EC 4.2.1.99). Catalysed by aconitate hydratase A / 2-methylisocitrate dehydratase: acnA.
- (S)-Malate <=> Acetyl-CoA + Glyoxylate. (S)-Malate + CoA <=> Acetyl-CoA + H2O + Glyoxylate (R00472, EC 2.3.3.9). Catalysed by malate synthase: HKX69_06690.
- Pyruvate => Acetyl-CoA. Pyruvate + CoA + NAD+ <=> Acetyl-CoA + CO2 + NADH + H+ (R00209, EC 1.2.1.104). Catalysed by pyruvate dehydrogenase E1 component subunit alpha: pdhA (HKX69_33740); pyruvate dehydrogenase E1 component subunit beta: HKX69_33745; pyruvate dehydrogenase E1 component: aceE (HKX69_24080), aceE (HKX69_25030); dihydrolipoyl dehydrogenase: lpdA; pyruvate dehydrogenase E2 component (dihydrolipoyllysine-residue acetyltransferase): sucB (HKX69_25040), HKX69_33750.
- Crotonoyl-CoA => Butanoyl-CoA. Butanoyl-CoA + NADP+ <=> Crotonoyl-CoA + NADPH + H+ (R09738, EC 1.3.1.86). Catalysed by crotonyl-CoA reductase: ccrA (HKX69_05550).
- (S)-3-Hydroxybutanoyl-CoA <=> Acetoacetyl-CoA. (S)-3-Hydroxybutanoyl-CoA + NADP+ <=> Acetoacetyl-CoA + NADPH + H+ (R01976, EC 1.1.1.157). Catalysed by 3-hydroxybutyryl-CoA dehydrogenase: HKX69_05540, HKX69_10840, HKX69_17015, HKX69_28230.
- 2-Oxoglutarate => Succinyl-CoA. 2-Oxoglutarate + CoA + NAD+ <=> Succinyl-CoA + CO2 + NADH + H+ (R08549, EC 1.2.1.105). Catalysed by dihydrolipoyl dehydrogenase: lpdA; multifunctional 2-oxoglutarate metabolism enzyme: HKX69_11265.
- alpha-D-Glucose 6-phosphate <=> beta-D-Fructose 6-phosphate (R02740, EC 5.3.1.9). Catalysed by glucose-6-phosphate isomerase: pgi.
- L-Serine => Ammonia + Pyruvate. L-Serine <=> Pyruvate + Ammonia (R00220, EC 4.3.1.17, 4.3.1.19). Catalysed by L-serine dehydratase: HKX69_10365; threonine dehydratase: HKX69_12695, HKX69_32165.
- Formate => CO2. Formate + NAD+ <=> H+ + CO2 + NADH (R00519, EC 1.17.1.9). Catalysed by formate dehydrogenase major subunit: HKX69_32750; formate dehydrogenase iron-sulfur subunit: HKX69_32785; formate dehydrogenase subunit gamma: HKX69_27745.
- D-Gluconic acid => 6-Phospho-D-gluconate. ATP + D-Gluconic acid <=> ADP + 6-Phospho-D-gluconate (R01737, EC 2.7.1.12). Catalysed by gluconokinase: HKX69_27765.
- Formaldehyde => Formate. Formaldehyde + NAD+ + H2O <=> Formate + NADH + H+ (R00604, EC 1.2.1.46). Catalysed by glutathione-independent formaldehyde dehydrogenase: HKX69_03970, HKX69_29615.
- Formaldehyde => Formate. S-(Hydroxymethyl)glutathione + NAD+ <=> S-Formylglutathione + NADH + H+ (R06983, EC 1.1.1.284). Catalysed by S-(hydroxymethyl)glutathione dehydrogenase / alcohol dehydrogenase: HKX69_27600.

## Modules complete in this genome
- Serine biosynthesis, glycerate-3P => serine (M00020)
- Citrate cycle, first carbon oxidation, oxaloacetate => 2-oxoglutarate (M00010)
- Citrate cycle, second carbon oxidation, 2-oxoglutarate => oxaloacetate (M00011)
- Glycolysis, core module involving three-carbon compounds (M00002)
- Pentose phosphate pathway (Pentose phosphate cycle) (M00004)
- PRPP biosynthesis, ribose-5P => PRPP (M00005)
- Pentose phosphate pathway, oxidative phase, glucose-6P => ribulose-5P (M00006)
- Glycolysis (Embden-Meyerhof pathway), glucose => pyruvate (M00001)
- Pentose phosphate pathway, non-oxidative phase, fructose-6P => ribose-5P (M00007)
- Citrate cycle (TCA cycle, Krebs cycle) (M00009)
- Propanoyl-CoA metabolism, propanoyl-CoA => succinyl-CoA (M00741)
- Glycine cleavage system (M00621)
- Phosphate acetyltransferase-acetate kinase pathway, acetyl-CoA => acetate (M00579)
- CAM (Crassulacean acid metabolism), dark (M00168)
- Pyruvate oxidation, pyruvate => acetyl-CoA (M00307)
